Andres (Talon-Jost/SynCom): PWY-6151-GS
Organism: an organism or community that the file does not name
4 reactions and 3 genes.

- Homocysteine + 5-Methyltetrahydropteroyltri-L-glutamate -> L-Methionine + Tetrahydropteroyltri-L-glutamate in the cytosol. 5-Methyltetrahydropteroyltri-L-glutamate:L-homocysteine S-methyltransferase (EC 2.1.1.14), encoded by gnl_DSMZ_unitig_0_quiver_consensus_2408137_2410416.
- H2O + ATP + L-Methionine -> PPi + Phosphate + H+ + S-Adenosyl-L-methionine in the cytosol. ATP:L-methionine S-adenosyltransferase (EC 2.5.1.6, 2.4.2.13), encoded by gnl_DSMZ_unitig_0_quiver_consensus_6555667_6556854.
- 5-Methyltetrahydropteroyltri-L-glutamate + Selenohomocysteine <-> Tetrahydropteroyltri-L-glutamate + Selenomethionine in the cytosol. 5-methyltetrahydropteroyltri-L-glutamate:L-selenohomocysteine Se-methyltransferase (EC 2.1.1.14), encoded by gnl_DSMZ_unitig_0_quiver_consensus_2408137_2410416 or gnl_DSMZ_unitig_0_quiver_consensus_4209355_4212930.
- H2O + ATP + Selenomethionine -> PPi + Phosphate + H+ + Se-Adenosylselenomethionine in the cytosol. ATP:L-selenomethione S-adenosyltransferase (EC 2.5.1.6, 2.4.2.13), encoded by gnl_DSMZ_unitig_0_quiver_consensus_6555667_6556854.